Reactions with no subsystem in an organism or community that the file does not name (part 39 of 113)
Subsystem of modelKMX_BGL (edkerk/pcSecYeastSpecies), a genome-scale metabolic model of an organism or community that the file does not name. It holds 17128 reactions and 738 genes.

- 5 GDP-alpha-D-mannose[Golgi] + KLMA 80071 OG M1 M8[Golgi] -> 5 GDP[Golgi] + KLMA 80071 OG M1 M8 GNG G1[Golgi] in the Golgi. KLMA 80071 OG M1 M8 GLNG Golgi N linked glycosylation I sec Och1p complex, no gene assigned.
- 5 GDP-alpha-D-mannose[Golgi] + KLMA 80071 OG M1 M8 GNG G1[Golgi] -> 5 GDP[Golgi] + KLMA 80071 OG M1 M8 GNG G2[Golgi] in the Golgi. KLMA 80071 OG M1 M8 GLNG Golgi N linked glycosylation II sec MPOLI complex, no gene assigned.
- 39 GDP-alpha-D-mannose[Golgi] + KLMA 80071 OG M1 M8 GNG G2[Golgi] -> 39 GDP[Golgi] + KLMA 80071 OG M1 M8 GNG G3[Golgi] in the Golgi. KLMA 80071 OG M1 M8 GLNG Golgi N linked glycosylation III sec MPoLII complex, no gene assigned.
- 5 GDP-alpha-D-mannose[Golgi] + KLMA 80071 OG M1 M8 GNG G3[Golgi] -> 5 GDP[Golgi] + KLMA 80071 OG M1 M8 GNG G4[Golgi] in the Golgi. KLMA 80071 OG M1 M8 GLNG Golgi N linked glycosylation II sec Mnn1p Mnn2p Mnn5p complex, no gene assigned.
- 6 GDP-alpha-D-mannose[Golgi] + KLMA 80071 OG M1 M8 GNG G4[Golgi] -> 6 GDP[Golgi] + KLMA 80071 OG M1 M8 GNG G4 GOG G1[Golgi] in the Golgi. KLMA 80071 OG M1 M8 GNG G4 GLOG Golgi O linked manosylation I sec Kre2p ktr1p ktr3p complex, no gene assigned.
- 4 GDP-alpha-D-mannose[Golgi] + KLMA 80071 OG M1 M8 GNG G4 GOG G1[Golgi] -> 4 GDP[Golgi] + KLMA 80071 OG M1 M8 GNG G4 GOG G2[Golgi] in the Golgi. KLMA 80071 OG M1 M8 GNG G4 GLOG Golgi O linked manosylation II sec Mnn1p complex, no gene assigned.
- KLMA 80071 OG M1 M8 GNG G4 GOG G2[Golgi] -> KLMA 80071 OG M1 M8 GNG G4 GOG G2 mature[Golgi] in the Golgi. KLMA_80071_OG_M1_M8_GNG_G4_GOG_G2 Mature, no gene assigned.
- KLMA_80074_M9_misf -> KLMA_80074_M9_misf_G1 in the endoplasmic reticulum. KLMA 80074 M9 ERAD2B, no gene assigned.
- KLMA_80074_M9_misf_G3 -> KLMA_80074_M9_misf_G4 in the endoplasmic reticulum. KLMA 80074 M9 GPImisfoldII, no gene assigned.
- KLMA_80074_M9_misf_G4 -> KLMA_80074_M9_misf_G5 in the endoplasmic reticulum. KLMA_80074_M9_Survaliancecplx formation of misfoled protein_Yos9p_Hrd3p_Hrd1p_Usa1p_Der1p, no gene assigned.
- KLMA 80074 misfolding -> KLMA 80074 subunit in the cytoplasm. KLMA_80074_degradation_misfolding_c, no gene assigned.
- 642 ATP + 642 H2O + KLMA 80074 subunit -> 642 H+ + 642 ADP + 642 phosphate + 32 L-glycine + 37 L-serine + 23 L-glutamate + 22 L-glutamine + 11 L-aspartate + 26 L-alanine + 17 L-asparagine + 18 L-arginine + 39 L-threonine + 16 L-cysteine + 7 L-tryptophan + 15 L-methionine + 57 L-leucine + 27 L-valine + 46 L-isoleucine + 23 L-lysine + 14 L-proline + 8 L-histidine + 31 L-phenylalanine + 26 L-tyrosine in the cytoplasm. r_KLMA_80074_subunit_degradation, no gene assigned.
- KLMA_80074_M9_misf -> KLMA_80074_M9_misf2 in the endoplasmic reticulum. KLMA 80074 M9 cycle accumulation, no gene assigned.
- 3 GDP-alpha-D-mannose[Golgi] + KLMA 80074 M8[Golgi] -> 3 GDP[Golgi] + KLMA 80074 M8 GNG G1[Golgi] in the Golgi. KLMA 80074 M8 GLNG Golgi N linked glycosylation I sec Och1p complex, no gene assigned.
- 3 GDP-alpha-D-mannose[Golgi] + KLMA 80074 M8 GNG G1[Golgi] -> 3 GDP[Golgi] + KLMA 80074 M8 GNG G2[Golgi] in the Golgi. KLMA 80074 M8 GLNG Golgi N linked glycosylation II sec MPOLI complex, no gene assigned.
- 23.4 GDP-alpha-D-mannose[Golgi] + KLMA 80074 M8 GNG G2[Golgi] -> 23.4 GDP[Golgi] + KLMA 80074 M8 GNG G3[Golgi] in the Golgi. KLMA 80074 M8 GLNG Golgi N linked glycosylation III sec MPoLII complex, no gene assigned.
- 3 GDP-alpha-D-mannose[Golgi] + KLMA 80074 M8 GNG G3[Golgi] -> 3 GDP[Golgi] + KLMA 80074 M8 GNG G4[Golgi] in the Golgi. KLMA 80074 M8 GLNG Golgi N linked glycosylation II sec Mnn1p Mnn2p Mnn5p complex, no gene assigned.
- KLMA 80074 M8 GNG G4[Golgi] -> KLMA 80074 M8 GNG G4 mature[Golgi] in the Golgi. KLMA_80074_M8_GNG_G4 Mature, no gene assigned.
- KLMA_80101_misf -> KLMA_80101_misf_G1 in the endoplasmic reticulum. KLMA_80101_ERAD2B, no gene assigned.
- KLMA_80101_misf_G1 -> KLMA_80101_misf_G2 in the endoplasmic reticulum. KLMA_80101_ER no real function3, no gene assigned.
- KLMA_80101_misf_G2 -> KLMA_80101_misf_G3 in the endoplasmic reticulum. KLMA_80101_ER no real function4, no gene assigned.
- KLMA_80101_misf_G3 -> KLMA_80101_misf_G4 in the endoplasmic reticulum. KLMA 80101 GPImisfoldII, no gene assigned.
- KLMA_80101_misf_G4 -> KLMA_80101_misf_G5 in the endoplasmic reticulum. KLMA_80101_Survaliancecplx formation of misfoled protein_Yos9p_Hrd3p_Hrd1p_Usa1p_Der1p, no gene assigned.
- KLMA 80101 misf G6 -> KLMA 80101 misfolding in the cytoplasm. KLMA 80101 ERAD sec Dsk2p Rad23p Uba1p complex, no gene assigned.
- KLMA 80101 misfolding -> KLMA 80101 subunit in the cytoplasm. KLMA_80101_degradation_misfolding_c, no gene assigned.
- 742 ATP + 742 H2O + KLMA 80101 subunit -> 742 H+ + 742 ADP + 742 phosphate + 51 L-glycine + 51 L-serine + 32 L-glutamate + 16 L-glutamine + 15 L-aspartate + 41 L-alanine + 17 L-asparagine + 29 L-arginine + 29 L-threonine + 3 L-cysteine + 6 L-tryptophan + 27 L-methionine + 63 L-leucine + 42 L-valine + 44 L-isoleucine + 26 L-lysine + 13 L-proline + 10 L-histidine + 34 L-phenylalanine + 23 L-tyrosine in the cytoplasm. r_KLMA_80101_subunit_degradation, no gene assigned.
- KLMA_80101_misf -> KLMA_80101_misf2 in the endoplasmic reticulum. KLMA_80101_cycle_accumulation, no gene assigned.
- KLMA_80101[Golgi] -> KLMA 80101 mature[Golgi] in the Golgi. KLMA_80101 Mature, no gene assigned.
- KLMA_80106_M9_misf -> KLMA_80106_M9_misf_G1 in the endoplasmic reticulum. KLMA 80106 M9 ERAD2B, no gene assigned.
- KLMA_80106_M9_misf_G3 -> KLMA_80106_M9_misf_G4 in the endoplasmic reticulum. KLMA 80106 M9 GPImisfoldII, no gene assigned.
- KLMA_80106_M9_misf_G4 -> KLMA_80106_M9_misf_G5 in the endoplasmic reticulum. KLMA_80106_M9_Survaliancecplx formation of misfoled protein_Yos9p_Hrd3p_Hrd1p_Usa1p_Der1p, no gene assigned.
- KLMA 80106 misfolding -> KLMA 80106 subunit in the cytoplasm. KLMA_80106_degradation_misfolding_c, no gene assigned.
- 354 ATP + 354 H2O + KLMA 80106 subunit -> 354 H+ + 354 ADP + 354 phosphate + 17 L-glycine + 27 L-serine + 7 L-glutamate + 8 L-glutamine + 8 L-aspartate + 22 L-alanine + 11 L-asparagine + 16 L-arginine + 28 L-threonine + L-cysteine + 4 L-tryptophan + 9 L-methionine + 30 L-leucine + 9 L-valine + 21 L-isoleucine + 15 L-lysine + 10 L-proline + 4 L-histidine + 14 L-phenylalanine + 13 L-tyrosine in the cytoplasm. r_KLMA_80106_subunit_degradation, no gene assigned.
- KLMA_80106_M9_misf -> KLMA_80106_M9_misf2 in the endoplasmic reticulum. KLMA 80106 M9 cycle accumulation, no gene assigned.
- 2 GDP-alpha-D-mannose[Golgi] + KLMA 80106 M8[Golgi] -> 2 GDP[Golgi] + KLMA 80106 M8 GNG G1[Golgi] in the Golgi. KLMA 80106 M8 GLNG Golgi N linked glycosylation I sec Och1p complex, no gene assigned.
- 2 GDP-alpha-D-mannose[Golgi] + KLMA 80106 M8 GNG G1[Golgi] -> 2 GDP[Golgi] + KLMA 80106 M8 GNG G2[Golgi] in the Golgi. KLMA 80106 M8 GLNG Golgi N linked glycosylation II sec MPOLI complex, no gene assigned.
- 15.6 GDP-alpha-D-mannose[Golgi] + KLMA 80106 M8 GNG G2[Golgi] -> 15.6 GDP[Golgi] + KLMA 80106 M8 GNG G3[Golgi] in the Golgi. KLMA 80106 M8 GLNG Golgi N linked glycosylation III sec MPoLII complex, no gene assigned.
- 2 GDP-alpha-D-mannose[Golgi] + KLMA 80106 M8 GNG G3[Golgi] -> 2 GDP[Golgi] + KLMA 80106 M8 GNG G4[Golgi] in the Golgi. KLMA 80106 M8 GLNG Golgi N linked glycosylation II sec Mnn1p Mnn2p Mnn5p complex, no gene assigned.
- KLMA 80106 M8 GNG G4[Golgi] -> KLMA 80106 M8 GNG G4 mature[Golgi] in the Golgi. KLMA_80106_M8_GNG_G4 Mature, no gene assigned.
- KLMA_80122_GPI_G6_OG_M1_M9_misf -> KLMA_80122_GPI_G6_OG_M1_M9_misf_G1 in the endoplasmic reticulum. KLMA 80122 GPI G6 OG M1 M9 ERAD2B, no gene assigned.
- KLMA_80122_GPI_G6_OG_M1_M9_misf_G4 -> KLMA_80122_GPI_G6_OG_M1_M9_misf_G5 in the endoplasmic reticulum. KLMA_80122_GPI_G6_OG_M1_M9_Survaliancecplx formation of misfoled protein_Yos9p_Hrd3p_Hrd1p_Usa1p_Der1p, no gene assigned.
- KLMA 80122 misfolding -> KLMA 80122 subunit in the cytoplasm. KLMA_80122_degradation_misfolding_c, no gene assigned.
- 478 ATP + 478 H2O + KLMA 80122 subunit -> 478 H+ + 478 ADP + 478 phosphate + 30 L-glycine + 30 L-serine + 17 L-glutamate + 7 L-glutamine + 14 L-aspartate + 21 L-alanine + 19 L-asparagine + 13 L-arginine + 35 L-threonine + 3 L-cysteine + 7 L-tryptophan + 9 L-methionine + 49 L-leucine + 24 L-valine + 29 L-isoleucine + 8 L-lysine + 10 L-proline + 6 L-histidine + 24 L-phenylalanine + 14 L-tyrosine in the cytoplasm. r_KLMA_80122_subunit_degradation, no gene assigned.
- KLMA_80122_GPI_G6_OG_M1_M9_misf -> KLMA_80122_GPI_G6_OG_M1_M9_misf2 in the endoplasmic reticulum. KLMA 80122 GPI G6 OG M1 M9 cycle accumulation, no gene assigned.
- GDP-alpha-D-mannose[Golgi] + KLMA 80122 GPI G6 OG M1 M8[Golgi] -> GDP[Golgi] + KLMA 80122 GPI G6 OG M1 M8 GNG G1[Golgi] in the Golgi. KLMA 80122 GPI G6 OG M1 M8 GLNG Golgi N linked glycosylation I sec Och1p complex, no gene assigned.
- GDP-alpha-D-mannose[Golgi] + KLMA 80122 GPI G6 OG M1 M8 GNG G1[Golgi] -> GDP[Golgi] + KLMA 80122 GPI G6 OG M1 M8 GNG G2[Golgi] in the Golgi. KLMA 80122 GPI G6 OG M1 M8 GLNG Golgi N linked glycosylation II sec MPOLI complex, no gene assigned.
- 7.8 GDP-alpha-D-mannose[Golgi] + KLMA 80122 GPI G6 OG M1 M8 GNG G2[Golgi] -> 7.8 GDP[Golgi] + KLMA 80122 GPI G6 OG M1 M8 GNG G3[Golgi] in the Golgi. KLMA 80122 GPI G6 OG M1 M8 GLNG Golgi N linked glycosylation III sec MPoLII complex, no gene assigned.
- GDP-alpha-D-mannose[Golgi] + KLMA 80122 GPI G6 OG M1 M8 GNG G3[Golgi] -> GDP[Golgi] + KLMA 80122 GPI G6 OG M1 M8 GNG G4[Golgi] in the Golgi. KLMA 80122 GPI G6 OG M1 M8 GLNG Golgi N linked glycosylation II sec Mnn1p Mnn2p Mnn5p complex, no gene assigned.
- 3 GDP-alpha-D-mannose[Golgi] + KLMA 80122 GPI G6 OG M1 M8 GNG G4[Golgi] -> 3 GDP[Golgi] + KLMA 80122 GPI G6 OG M1 M8 GNG G4 GOG G1[Golgi] in the Golgi. KLMA 80122 GPI G6 OG M1 M8 GNG G4 GLOG Golgi O linked manosylation I sec Kre2p ktr1p ktr3p complex, no gene assigned.
- 2 GDP-alpha-D-mannose[Golgi] + KLMA 80122 GPI G6 OG M1 M8 GNG G4 GOG G1[Golgi] -> 2 GDP[Golgi] + KLMA 80122 GPI G6 OG M1 M8 GNG G4 GOG G2[Golgi] in the Golgi. KLMA 80122 GPI G6 OG M1 M8 GNG G4 GLOG Golgi O linked manosylation II sec Mnn1p complex, no gene assigned.
- KLMA 80122 GPI G6 OG M1 M8 GNG G4 GOG G2[Golgi] -> KLMA 80122 GPI G6 OG M1 M8 GNG G4 GOG G2 mature[Golgi] in the Golgi. KLMA_80122_GPI_G6_OG_M1_M8_GNG_G4_GOG_G2 Mature, no gene assigned.
- KLMA_80123_M9_misf -> KLMA_80123_M9_misf_G1 in the endoplasmic reticulum. KLMA 80123 M9 ERAD2B, no gene assigned.
- KLMA_80123_M9_misf_G3 -> KLMA_80123_M9_misf_G4 in the endoplasmic reticulum. KLMA 80123 M9 GPImisfoldII, no gene assigned.
- KLMA_80123_M9_misf_G4 -> KLMA_80123_M9_misf_G5 in the endoplasmic reticulum. KLMA_80123_M9_Survaliancecplx formation of misfoled protein_Yos9p_Hrd3p_Hrd1p_Usa1p_Der1p, no gene assigned.
- KLMA 80123 misfolding -> KLMA 80123 subunit in the cytoplasm. KLMA_80123_degradation_misfolding_c, no gene assigned.
- 503 ATP + 503 H2O + KLMA 80123 subunit -> 503 H+ + 503 ADP + 503 phosphate + 20 L-glycine + 35 L-serine + 23 L-glutamate + 11 L-glutamine + 22 L-aspartate + 16 L-alanine + 8 L-asparagine + 23 L-arginine + 21 L-threonine + 9 L-cysteine + 9 L-tryptophan + 13 L-methionine + 37 L-leucine + 38 L-valine + 25 L-isoleucine + 19 L-lysine + 4 L-proline + 8 L-histidine + 23 L-phenylalanine + 24 L-tyrosine in the cytoplasm. r_KLMA_80123_subunit_degradation, no gene assigned.
- KLMA_80123_M9_misf -> KLMA_80123_M9_misf2 in the endoplasmic reticulum. KLMA 80123 M9 cycle accumulation, no gene assigned.
- GDP-alpha-D-mannose[Golgi] + KLMA 80123 M8[Golgi] -> GDP[Golgi] + KLMA 80123 M8 GNG G1[Golgi] in the Golgi. KLMA 80123 M8 GLNG Golgi N linked glycosylation I sec Och1p complex, no gene assigned.
- GDP-alpha-D-mannose[Golgi] + KLMA 80123 M8 GNG G1[Golgi] -> GDP[Golgi] + KLMA 80123 M8 GNG G2[Golgi] in the Golgi. KLMA 80123 M8 GLNG Golgi N linked glycosylation II sec MPOLI complex, no gene assigned.
- 7.8 GDP-alpha-D-mannose[Golgi] + KLMA 80123 M8 GNG G2[Golgi] -> 7.8 GDP[Golgi] + KLMA 80123 M8 GNG G3[Golgi] in the Golgi. KLMA 80123 M8 GLNG Golgi N linked glycosylation III sec MPoLII complex, no gene assigned.
- GDP-alpha-D-mannose[Golgi] + KLMA 80123 M8 GNG G3[Golgi] -> GDP[Golgi] + KLMA 80123 M8 GNG G4[Golgi] in the Golgi. KLMA 80123 M8 GLNG Golgi N linked glycosylation II sec Mnn1p Mnn2p Mnn5p complex, no gene assigned.
- KLMA 80123 M8 GNG G4[Golgi] -> KLMA 80123 M8 GNG G4 mature[Golgi] in the Golgi. KLMA_80123_M8_GNG_G4 Mature, no gene assigned.
- KLMA 80130 peptide -> KLMA 80130 folding in the mitochondrion. KLMA_80130 folding into m, no gene assigned.
- KLMA 80130 folding -> KLMA 80130 misfolding in the mitochondrion. KLMA_80130 Misfolding, no gene assigned.
- KLMA 80130 misfolding -> KLMA 80130 subunit in the mitochondrion. KLMA_80130 Misfolding, no gene assigned.
- KLMA 80139 peptide -> KLMA 80139 folding in the mitochondrion. KLMA_80139 folding into m, no gene assigned.
- KLMA 80139 folding -> KLMA 80139 misfolding in the mitochondrion. KLMA_80139 Misfolding, no gene assigned.
- KLMA 80139 misfolding -> KLMA 80139 subunit in the mitochondrion. KLMA_80139 Misfolding, no gene assigned.
- KLMA_80151_M9_misf -> KLMA_80151_M9_misf_G1 in the endoplasmic reticulum. KLMA 80151 M9 ERAD2B, no gene assigned.
- KLMA_80151_M9_misf_G3 -> KLMA_80151_M9_misf_G4 in the endoplasmic reticulum. KLMA 80151 M9 GPImisfoldII, no gene assigned.
- KLMA_80151_M9_misf_G4 -> KLMA_80151_M9_misf_G5 in the endoplasmic reticulum. KLMA_80151_M9_Survaliancecplx formation of misfoled protein_Yos9p_Hrd3p_Hrd1p_Usa1p_Der1p, no gene assigned.
- KLMA 80151 misfolding -> KLMA 80151 subunit in the cytoplasm. KLMA_80151_degradation_misfolding_c, no gene assigned.
- 705 ATP + 705 H2O + KLMA 80151 subunit -> 705 H+ + 705 ADP + 705 phosphate + 26 L-glycine + 48 L-serine + 28 L-glutamate + 9 L-glutamine + 31 L-aspartate + 29 L-alanine + 34 L-asparagine + 27 L-arginine + 26 L-threonine + 7 L-cysteine + 12 L-tryptophan + 9 L-methionine + 49 L-leucine + 28 L-valine + 47 L-isoleucine + 47 L-lysine + 22 L-proline + 8 L-histidine + 33 L-phenylalanine + 24 L-tyrosine in the cytoplasm. r_KLMA_80151_subunit_degradation, no gene assigned.
- KLMA_80151_M9_misf -> KLMA_80151_M9_misf2 in the endoplasmic reticulum. KLMA 80151 M9 cycle accumulation, no gene assigned.
- 3 GDP-alpha-D-mannose[Golgi] + KLMA 80151 M8[Golgi] -> 3 GDP[Golgi] + KLMA 80151 M8 GNG G1[Golgi] in the Golgi. KLMA 80151 M8 GLNG Golgi N linked glycosylation I sec Och1p complex, no gene assigned.
- 3 GDP-alpha-D-mannose[Golgi] + KLMA 80151 M8 GNG G1[Golgi] -> 3 GDP[Golgi] + KLMA 80151 M8 GNG G2[Golgi] in the Golgi. KLMA 80151 M8 GLNG Golgi N linked glycosylation II sec MPOLI complex, no gene assigned.
- 23.4 GDP-alpha-D-mannose[Golgi] + KLMA 80151 M8 GNG G2[Golgi] -> 23.4 GDP[Golgi] + KLMA 80151 M8 GNG G3[Golgi] in the Golgi. KLMA 80151 M8 GLNG Golgi N linked glycosylation III sec MPoLII complex, no gene assigned.
- 3 GDP-alpha-D-mannose[Golgi] + KLMA 80151 M8 GNG G3[Golgi] -> 3 GDP[Golgi] + KLMA 80151 M8 GNG G4[Golgi] in the Golgi. KLMA 80151 M8 GLNG Golgi N linked glycosylation II sec Mnn1p Mnn2p Mnn5p complex, no gene assigned.
- KLMA 80151 M8 GNG G4[Golgi] -> KLMA 80151 M8 GNG G4 mature[Golgi] in the Golgi. KLMA_80151_M8_GNG_G4 Mature, no gene assigned.
- KLMA 80159 peptide -> KLMA 80159 folding in the mitochondrion. KLMA_80159 folding into m, no gene assigned.
- KLMA 80159 folding -> KLMA 80159 misfolding in the mitochondrion. KLMA_80159 Misfolding, no gene assigned.
- KLMA 80159 misfolding -> KLMA 80159 subunit in the mitochondrion. KLMA_80159 Misfolding, no gene assigned.
- KLMA_80174_misf -> KLMA_80174_misf_G1 in the endoplasmic reticulum. KLMA_80174_ERAD2B, no gene assigned.
- KLMA_80174_misf_G1 -> KLMA_80174_misf_G2 in the endoplasmic reticulum. KLMA_80174_ER no real function3, no gene assigned.
- KLMA_80174_misf_G2 -> KLMA_80174_misf_G3 in the endoplasmic reticulum. KLMA_80174_ER no real function4, no gene assigned.
- KLMA_80174_misf_G3 -> KLMA_80174_misf_G4 in the endoplasmic reticulum. KLMA 80174 GPImisfoldII, no gene assigned.
- KLMA_80174_misf_G4 -> KLMA_80174_misf_G5 in the endoplasmic reticulum. KLMA_80174_Survaliancecplx formation of misfoled protein_Yos9p_Hrd3p_Hrd1p_Usa1p_Der1p, no gene assigned.
- KLMA 80174 misf G6 -> KLMA 80174 misfolding in the cytoplasm. KLMA 80174 ERAD sec Dsk2p Rad23p Uba1p complex, no gene assigned.
- KLMA 80174 misfolding -> KLMA 80174 subunit in the cytoplasm. KLMA_80174_degradation_misfolding_c, no gene assigned.
- 712 ATP + 712 H2O + KLMA 80174 subunit -> 712 H+ + 712 ADP + 712 phosphate + 45 L-glycine + 48 L-serine + 20 L-glutamate + 15 L-glutamine + 22 L-aspartate + 44 L-alanine + 17 L-asparagine + 21 L-arginine + 31 L-threonine + 12 L-cysteine + 8 L-tryptophan + 20 L-methionine + 55 L-leucine + 39 L-valine + 44 L-isoleucine + 30 L-lysine + 19 L-proline + L-histidine + 34 L-phenylalanine + 24 L-tyrosine in the cytoplasm. r_KLMA_80174_subunit_degradation, no gene assigned.
- KLMA_80174_misf -> KLMA_80174_misf2 in the endoplasmic reticulum. KLMA_80174_cycle_accumulation, no gene assigned.
- KLMA_80174[Golgi] -> KLMA 80174 mature[Golgi] in the Golgi. KLMA_80174 Mature, no gene assigned.
- KLMA_80179_misf -> KLMA_80179_misf_G1 in the endoplasmic reticulum. KLMA_80179_ERAD2B, no gene assigned.
- KLMA_80179_misf_G1 -> KLMA_80179_misf_G2 in the endoplasmic reticulum. KLMA_80179_ER no real function3, no gene assigned.
- KLMA_80179_misf_G2 -> KLMA_80179_misf_G3 in the endoplasmic reticulum. KLMA_80179_ER no real function4, no gene assigned.
- KLMA_80179_misf_G3 -> KLMA_80179_misf_G4 in the endoplasmic reticulum. KLMA 80179 GPImisfoldII, no gene assigned.
- KLMA_80179_misf_G4 -> KLMA_80179_misf_G5 in the endoplasmic reticulum. KLMA_80179_Survaliancecplx formation of misfoled protein_Yos9p_Hrd3p_Hrd1p_Usa1p_Der1p, no gene assigned.
- KLMA 80179 misf G6 -> KLMA 80179 misfolding in the cytoplasm. KLMA 80179 ERAD sec Dsk2p Rad23p Uba1p complex, no gene assigned.
- KLMA 80179 misfolding -> KLMA 80179 subunit in the cytoplasm. KLMA_80179_degradation_misfolding_c, no gene assigned.
- 666 ATP + 666 H2O + KLMA 80179 subunit -> 666 H+ + 666 ADP + 666 phosphate + 44 L-glycine + 55 L-serine + 21 L-glutamate + 7 L-glutamine + 19 L-aspartate + 25 L-alanine + 18 L-asparagine + 14 L-arginine + 33 L-threonine + 15 L-cysteine + 6 L-tryptophan + 14 L-methionine + 54 L-leucine + 38 L-valine + 42 L-isoleucine + 28 L-lysine + 16 L-proline + 4 L-histidine + 39 L-phenylalanine + 22 L-tyrosine in the cytoplasm. r_KLMA_80179_subunit_degradation, no gene assigned.
- KLMA_80179_misf -> KLMA_80179_misf2 in the endoplasmic reticulum. KLMA_80179_cycle_accumulation, no gene assigned.
- KLMA_80179[Golgi] -> KLMA 80179 mature[Golgi] in the Golgi. KLMA_80179 Mature, no gene assigned.
- KLMA_80185_misf -> KLMA_80185_misf_G1 in the endoplasmic reticulum. KLMA_80185_ERAD2B, no gene assigned.
- KLMA_80185_misf_G1 -> KLMA_80185_misf_G2 in the endoplasmic reticulum. KLMA_80185_ER no real function3, no gene assigned.
- KLMA_80185_misf_G2 -> KLMA_80185_misf_G3 in the endoplasmic reticulum. KLMA_80185_ER no real function4, no gene assigned.
- KLMA_80185_misf_G3 -> KLMA_80185_misf_G4 in the endoplasmic reticulum. KLMA 80185 GPImisfoldII, no gene assigned.
- KLMA_80185_misf_G4 -> KLMA_80185_misf_G5 in the endoplasmic reticulum. KLMA_80185_Survaliancecplx formation of misfoled protein_Yos9p_Hrd3p_Hrd1p_Usa1p_Der1p, no gene assigned.
- KLMA 80185 misf G6 -> KLMA 80185 misfolding in the cytoplasm. KLMA 80185 ERAD sec Dsk2p Rad23p Uba1p complex, no gene assigned.
- KLMA 80185 misfolding -> KLMA 80185 subunit in the cytoplasm. KLMA_80185_degradation_misfolding_c, no gene assigned.
- 378 ATP + 378 H2O + KLMA 80185 subunit -> 378 H+ + 378 ADP + 378 phosphate + 23 L-glycine + 28 L-serine + 15 L-glutamate + 11 L-glutamine + 28 L-aspartate + 28 L-alanine + 17 L-asparagine + 4 L-arginine + 20 L-threonine + 4 L-cysteine + 10 L-tryptophan + 5 L-methionine + 19 L-leucine + 16 L-valine + 11 L-isoleucine + 17 L-lysine + 7 L-proline + 2 L-histidine + 16 L-phenylalanine + 11 L-tyrosine in the cytoplasm. r_KLMA_80185_subunit_degradation, no gene assigned.
- KLMA_80185_misf -> KLMA_80185_misf2 in the endoplasmic reticulum. KLMA_80185_cycle_accumulation, no gene assigned.
- KLMA_80185[Golgi] -> KLMA 80185 mature[Golgi] in the Golgi. KLMA_80185 Mature, no gene assigned.
- KLMA_80197_M9_misf -> KLMA_80197_M9_misf_G1 in the endoplasmic reticulum. KLMA 80197 M9 ERAD2B, no gene assigned.
- KLMA_80197_M9_misf_G3 -> KLMA_80197_M9_misf_G4 in the endoplasmic reticulum. KLMA 80197 M9 GPImisfoldII, no gene assigned.
- KLMA_80197_M9_misf_G4 -> KLMA_80197_M9_misf_G5 in the endoplasmic reticulum. KLMA_80197_M9_Survaliancecplx formation of misfoled protein_Yos9p_Hrd3p_Hrd1p_Usa1p_Der1p, no gene assigned.
- KLMA 80197 misfolding -> KLMA 80197 subunit in the cytoplasm. KLMA_80197_degradation_misfolding_c, no gene assigned.
- 2280 ATP + 2280 H2O + KLMA 80197 subunit -> 2280 H+ + 2280 ADP + 2280 phosphate + 86 L-glycine + 148 L-serine + 88 L-glutamate + 67 L-glutamine + 73 L-aspartate + 81 L-alanine + 78 L-asparagine + 89 L-arginine + 103 L-threonine + 31 L-cysteine + 34 L-tryptophan + 34 L-methionine + 189 L-leucine + 85 L-valine + 156 L-isoleucine + 92 L-lysine + 73 L-proline + 35 L-histidine + 137 L-phenylalanine + 76 L-tyrosine in the cytoplasm. r_KLMA_80197_subunit_degradation, no gene assigned.
- KLMA_80197_M9_misf -> KLMA_80197_M9_misf2 in the endoplasmic reticulum. KLMA 80197 M9 cycle accumulation, no gene assigned.
- 9 GDP-alpha-D-mannose[Golgi] + KLMA 80197 M8[Golgi] -> 9 GDP[Golgi] + KLMA 80197 M8 GNG G1[Golgi] in the Golgi. KLMA 80197 M8 GLNG Golgi N linked glycosylation I sec Och1p complex, no gene assigned.
- 9 GDP-alpha-D-mannose[Golgi] + KLMA 80197 M8 GNG G1[Golgi] -> 9 GDP[Golgi] + KLMA 80197 M8 GNG G2[Golgi] in the Golgi. KLMA 80197 M8 GLNG Golgi N linked glycosylation II sec MPOLI complex, no gene assigned.
- 70.2 GDP-alpha-D-mannose[Golgi] + KLMA 80197 M8 GNG G2[Golgi] -> 70.2 GDP[Golgi] + KLMA 80197 M8 GNG G3[Golgi] in the Golgi. KLMA 80197 M8 GLNG Golgi N linked glycosylation III sec MPoLII complex, no gene assigned.
- 9 GDP-alpha-D-mannose[Golgi] + KLMA 80197 M8 GNG G3[Golgi] -> 9 GDP[Golgi] + KLMA 80197 M8 GNG G4[Golgi] in the Golgi. KLMA 80197 M8 GLNG Golgi N linked glycosylation II sec Mnn1p Mnn2p Mnn5p complex, no gene assigned.
- KLMA 80197 M8 GNG G4[Golgi] -> KLMA 80197 M8 GNG G4 mature[Golgi] in the Golgi. KLMA_80197_M8_GNG_G4 Mature, no gene assigned.
- KLMA_80204_misf -> KLMA_80204_misf_G1 in the endoplasmic reticulum. KLMA_80204_ERAD2B, no gene assigned.
- KLMA_80204_misf_G1 -> KLMA_80204_misf_G2 in the endoplasmic reticulum. KLMA_80204_ER no real function3, no gene assigned.
- KLMA_80204_misf_G2 -> KLMA_80204_misf_G3 in the endoplasmic reticulum. KLMA_80204_ER no real function4, no gene assigned.
- KLMA_80204_misf_G3 -> KLMA_80204_misf_G4 in the endoplasmic reticulum. KLMA 80204 GPImisfoldII, no gene assigned.
- KLMA_80204_misf_G4 -> KLMA_80204_misf_G5 in the endoplasmic reticulum. KLMA 80204 sec Cue1p Ubc6p Ubc7p Hrd1p Hrd3p Der1p complex, no gene assigned.
- KLMA_80204_misf_G4 -> KLMA_80204_misf_G5 in the endoplasmic reticulum. KLMA_80204_ERADM2_sec_Cue1p_Ubc6p_Ubc7p_Doa10p_complex, no gene assigned.
- KLMA 80204 misf G6 -> KLMA 80204 misfolding in the cytoplasm. KLMA 80204 ERAD sec Dsk2p Rad23p Uba1p complex, no gene assigned.
- KLMA 80204 misfolding -> KLMA 80204 subunit in the cytoplasm. KLMA_80204_degradation_misfolding_c, no gene assigned.
- 421 ATP + 421 H2O + KLMA 80204 subunit -> 421 H+ + 421 ADP + 421 phosphate + 23 L-glycine + 31 L-serine + 13 L-glutamate + 10 L-glutamine + 9 L-aspartate + 20 L-alanine + 18 L-asparagine + 7 L-arginine + 18 L-threonine + 5 L-cysteine + 4 L-tryptophan + 6 L-methionine + 33 L-leucine + 30 L-valine + 21 L-isoleucine + 25 L-lysine + 10 L-proline + 3 L-histidine + 28 L-phenylalanine + 11 L-tyrosine in the cytoplasm. r_KLMA_80204_subunit_degradation, no gene assigned.
- KLMA_80204_misf -> KLMA_80204_misf2 in the endoplasmic reticulum. KLMA_80204_cycle_accumulation, no gene assigned.
- KLMA_80204[Golgi] -> KLMA 80204 mature[Golgi] in the Golgi. KLMA_80204 Mature, no gene assigned.
- KLMA_80208_misf -> KLMA_80208_misf_G1 in the endoplasmic reticulum. KLMA_80208_ERAD2B, no gene assigned.
- KLMA_80208_misf_G1 -> KLMA_80208_misf_G2 in the endoplasmic reticulum. KLMA_80208_ER no real function3, no gene assigned.
- KLMA_80208_misf_G2 -> KLMA_80208_misf_G3 in the endoplasmic reticulum. KLMA_80208_ER no real function4, no gene assigned.
- KLMA_80208_misf_G3 -> KLMA_80208_misf_G4 in the endoplasmic reticulum. KLMA 80208 GPImisfoldII, no gene assigned.
- KLMA_80208_misf_G4 -> KLMA_80208_misf_G5 in the endoplasmic reticulum. KLMA_80208_Survaliancecplx formation of misfoled protein_Yos9p_Hrd3p_Hrd1p_Usa1p_Der1p, no gene assigned.
- KLMA 80208 misf G6 -> KLMA 80208 misfolding in the cytoplasm. KLMA 80208 ERAD sec Dsk2p Rad23p Uba1p complex, no gene assigned.
- KLMA 80208 misfolding -> KLMA 80208 subunit in the cytoplasm. KLMA_80208_degradation_misfolding_c, no gene assigned.
- 721 ATP + 721 H2O + KLMA 80208 subunit -> 721 H+ + 721 ADP + 721 phosphate + 48 L-glycine + 25 L-serine + 42 L-glutamate + 15 L-glutamine + 39 L-aspartate + 32 L-alanine + 22 L-asparagine + 19 L-arginine + 36 L-threonine + 3 L-cysteine + 12 L-tryptophan + 15 L-methionine + 49 L-leucine + 19 L-valine + 34 L-isoleucine + 41 L-lysine + 35 L-proline + 13 L-histidine + 29 L-phenylalanine + 28 L-tyrosine in the cytoplasm. r_KLMA_80208_subunit_degradation, no gene assigned.
- KLMA_80208_misf -> KLMA_80208_misf2 in the endoplasmic reticulum. KLMA_80208_cycle_accumulation, no gene assigned.
- KLMA_80208[Golgi] -> KLMA 80208 mature[Golgi] in the Golgi. KLMA_80208 Mature, no gene assigned.
- KLMA 80221 peptide -> KLMA 80221 folding in the mitochondrion. KLMA_80221 folding into m, no gene assigned.
- KLMA 80221 folding -> KLMA 80221 misfolding in the mitochondrion. KLMA_80221 Misfolding, no gene assigned.
- KLMA 80221 misfolding -> KLMA 80221 subunit in the mitochondrion. KLMA_80221 Misfolding, no gene assigned.
- KLMA_80225_OG_M1_misf -> KLMA_80225_OG_M1_misf_G1 in the endoplasmic reticulum. KLMA 80225 OG M1 ERAD2B, no gene assigned.
- KLMA_80225_OG_M1_misf_G1 -> KLMA_80225_OG_M1_misf_G2 in the endoplasmic reticulum. KLMA_80225_OG_M1_ER no real function3, no gene assigned.
- KLMA_80225_OG_M1_misf_G2 -> KLMA_80225_OG_M1_misf_G3 in the endoplasmic reticulum. KLMA_80225_OG_M1_ER no real function4, no gene assigned.
- KLMA_80225_OG_M1_misf_G3 -> KLMA_80225_OG_M1_misf_G4 in the endoplasmic reticulum. KLMA 80225 OG M1 GPImisfoldII, no gene assigned.
- KLMA_80225_OG_M1_misf_G4 -> KLMA_80225_OG_M1_misf_G5 in the endoplasmic reticulum. KLMA_80225_OG_M1_Survaliancecplx formation of misfoled protein_Yos9p_Hrd3p_Hrd1p_Usa1p_Der1p, no gene assigned.
- KLMA 80225 misfolding -> KLMA 80225 subunit in the cytoplasm. KLMA_80225_degradation_misfolding_c, no gene assigned.
- 694 ATP + 694 H2O + KLMA 80225 subunit -> 694 H+ + 694 ADP + 694 phosphate + 46 L-glycine + 25 L-serine + 42 L-glutamate + 15 L-glutamine + 37 L-aspartate + 31 L-alanine + 20 L-asparagine + 19 L-arginine + 35 L-threonine + 3 L-cysteine + 12 L-tryptophan + 14 L-methionine + 47 L-leucine + 17 L-valine + 33 L-isoleucine + 37 L-lysine + 33 L-proline + 13 L-histidine + 28 L-phenylalanine + 28 L-tyrosine in the cytoplasm. r_KLMA_80225_subunit_degradation, no gene assigned.
- KLMA_80225_OG_M1_misf -> KLMA_80225_OG_M1_misf2 in the endoplasmic reticulum. KLMA 80225 OG M1 cycle accumulation, no gene assigned.
- 3 GDP-alpha-D-mannose[Golgi] + KLMA 80225 OG M1[Golgi] -> 3 GDP[Golgi] + KLMA 80225 OG M1 GOG G1[Golgi] in the Golgi. KLMA 80225 OG M1 GLOG Golgi O linked manosylation I sec Kre2p ktr1p ktr3p complex, no gene assigned.
- 2 GDP-alpha-D-mannose[Golgi] + KLMA 80225 OG M1 GOG G1[Golgi] -> 2 GDP[Golgi] + KLMA 80225 OG M1 GOG G2[Golgi] in the Golgi. KLMA 80225 OG M1 GLOG Golgi O linked manosylation II sec Mnn1p complex, no gene assigned.
- KLMA 80225 OG M1 GOG G2[Golgi] -> KLMA 80225 OG M1 GOG G2 mature[Golgi] in the Golgi. KLMA_80225_OG_M1_GOG_G2 Mature, no gene assigned.
- KLMA 80225 OG M1 GOG G2 mature[Golgi] -> KLMA 80225 folding[Golgi] in the Golgi. KLMA 80225 OG M1 GOG G2 mature transportFromGolgiToOthercompartment, no gene assigned.
- KLMA_80229_M9_misf -> KLMA_80229_M9_misf_G1 in the endoplasmic reticulum. KLMA 80229 M9 ERAD2B, no gene assigned.
- KLMA_80229_M9_misf_G3 -> KLMA_80229_M9_misf_G4 in the endoplasmic reticulum. KLMA 80229 M9 GPImisfoldII, no gene assigned.
- KLMA_80229_M9_misf_G4 -> KLMA_80229_M9_misf_G5 in the endoplasmic reticulum. KLMA 80229 M9 sec Cue1p Ubc6p Ubc7p Hrd1p Hrd3p Der1p complex, no gene assigned.
- KLMA_80229_M9_misf_G4 -> KLMA_80229_M9_misf_G5 in the endoplasmic reticulum. KLMA 80229 M9 ERADM2 sec Cue1p Ubc6p Ubc7p Doa10p complex, no gene assigned.
- KLMA 80229 misfolding -> KLMA 80229 subunit in the cytoplasm. KLMA_80229_degradation_misfolding_c, no gene assigned.
- 133 ATP + 133 H2O + KLMA 80229 subunit -> 133 H+ + 133 ADP + 133 phosphate + 5 L-glycine + 8 L-serine + L-glutamate + 5 L-glutamine + 2 L-aspartate + 6 L-alanine + 7 L-asparagine + 3 L-arginine + 2 L-threonine + L-cysteine + L-methionine + 18 L-leucine + 11 L-valine + 8 L-isoleucine + 5 L-lysine + 3 L-proline + 2 L-histidine + 14 L-phenylalanine + 2 L-tyrosine in the cytoplasm. r_KLMA_80229_subunit_degradation, no gene assigned.
- KLMA_80229_M9_misf -> KLMA_80229_M9_misf2 in the endoplasmic reticulum. KLMA 80229 M9 cycle accumulation, no gene assigned.
- GDP-alpha-D-mannose[Golgi] + KLMA 80229 M8[Golgi] -> GDP[Golgi] + KLMA 80229 M8 GNG G1[Golgi] in the Golgi. KLMA 80229 M8 GLNG Golgi N linked glycosylation I sec Och1p complex, no gene assigned.
- GDP-alpha-D-mannose[Golgi] + KLMA 80229 M8 GNG G1[Golgi] -> GDP[Golgi] + KLMA 80229 M8 GNG G2[Golgi] in the Golgi. KLMA 80229 M8 GLNG Golgi N linked glycosylation II sec MPOLI complex, no gene assigned.
- 7.8 GDP-alpha-D-mannose[Golgi] + KLMA 80229 M8 GNG G2[Golgi] -> 7.8 GDP[Golgi] + KLMA 80229 M8 GNG G3[Golgi] in the Golgi. KLMA 80229 M8 GLNG Golgi N linked glycosylation III sec MPoLII complex, no gene assigned.
- GDP-alpha-D-mannose[Golgi] + KLMA 80229 M8 GNG G3[Golgi] -> GDP[Golgi] + KLMA 80229 M8 GNG G4[Golgi] in the Golgi. KLMA 80229 M8 GLNG Golgi N linked glycosylation II sec Mnn1p Mnn2p Mnn5p complex, no gene assigned.
- KLMA 80229 M8 GNG G4[Golgi] -> KLMA 80229 M8 GNG G4 mature[Golgi] in the Golgi. KLMA_80229_M8_GNG_G4 Mature, no gene assigned.
- KLMA_80233_peptide -> KLMA_80233_folding in the vacuolar membrane. KLMA_80233 folding into vm, no gene assigned.
- KLMA_80233_folding -> KLMA_80233_misfolding in the vacuolar membrane. KLMA_80233 Misfolding, no gene assigned.
- KLMA_80233_misfolding -> KLMA_80233_subunit in the vacuolar membrane. KLMA_80233 Misfolding, no gene assigned.
- KLMA_80235_GPI_G6_misf -> KLMA_80235_GPI_G6_misf_G1 in the endoplasmic reticulum. KLMA 80235 GPI G6 ERAD2B, no gene assigned.
- KLMA_80235_GPI_G6_misf_G1 -> KLMA_80235_GPI_G6_misf_G2 in the endoplasmic reticulum. KLMA_80235_GPI_G6_ER no real function3, no gene assigned.
- KLMA_80235_GPI_G6_misf_G2 -> KLMA_80235_GPI_G6_misf_G3 in the endoplasmic reticulum. KLMA_80235_GPI_G6_ER no real function4, no gene assigned.
- KLMA_80235_GPI_G6_misf_G4 -> KLMA_80235_GPI_G6_misf_G5 in the endoplasmic reticulum. KLMA_80235_GPI_G6_Survaliancecplx formation of misfoled protein_Yos9p_Hrd3p_Hrd1p_Usa1p_Der1p, no gene assigned.
- KLMA 80235 GPI G6 misf G6 -> KLMA 80235 misfolding in the cytoplasm. KLMA 80235 GPI G6 ERAD sec Dsk2p Rad23p Uba1p complex, no gene assigned.
- KLMA 80235 misfolding -> KLMA 80235 subunit in the cytoplasm. KLMA_80235_degradation_misfolding_c, no gene assigned.
- 339 ATP + 339 H2O + KLMA 80235 subunit -> 339 H+ + 339 ADP + 339 phosphate + 7 L-glycine + 19 L-serine + 27 L-glutamate + 25 L-glutamine + 14 L-aspartate + 14 L-alanine + 18 L-asparagine + 13 L-arginine + 17 L-threonine + L-cysteine + 5 L-methionine + 23 L-leucine + 15 L-valine + 24 L-isoleucine + 16 L-lysine + 5 L-proline + 9 L-histidine + 5 L-phenylalanine + 5 L-tyrosine in the cytoplasm. r_KLMA_80235_subunit_degradation, no gene assigned.
- KLMA_80235_GPI_G6_misf -> KLMA_80235_GPI_G6_misf2 in the endoplasmic reticulum. KLMA 80235 GPI G6 cycle accumulation, no gene assigned.
- KLMA 80235 GPI G6[Golgi] -> KLMA 80235 GPI G6 mature[Golgi] in the Golgi. KLMA_80235_GPI_G6 Mature, no gene assigned.
- KLMA_80238_misf -> KLMA_80238_misf_G1 in the endoplasmic reticulum. KLMA_80238_ERAD2B, no gene assigned.
- KLMA_80238_misf_G1 -> KLMA_80238_misf_G2 in the endoplasmic reticulum. KLMA_80238_ER no real function3, no gene assigned.
- KLMA_80238_misf_G2 -> KLMA_80238_misf_G3 in the endoplasmic reticulum. KLMA_80238_ER no real function4, no gene assigned.
- KLMA_80238_misf_G3 -> KLMA_80238_misf_G4 in the endoplasmic reticulum. KLMA 80238 GPImisfoldII, no gene assigned.
- KLMA_80238_misf_G4 -> KLMA_80238_misf_G5 in the endoplasmic reticulum. KLMA_80238_Survaliancecplx formation of misfoled protein_Yos9p_Hrd3p_Hrd1p_Usa1p_Der1p, no gene assigned.
- KLMA 80238 misf G6 -> KLMA 80238 misfolding in the cytoplasm. KLMA 80238 ERAD sec Dsk2p Rad23p Uba1p complex, no gene assigned.
- KLMA 80238 misfolding -> KLMA 80238 subunit in the cytoplasm. KLMA_80238_degradation_misfolding_c, no gene assigned.
- 373 ATP + 373 H2O + KLMA 80238 subunit -> 373 H+ + 373 ADP + 373 phosphate + 20 L-glycine + 21 L-serine + 17 L-glutamate + 11 L-glutamine + 25 L-aspartate + 15 L-alanine + 15 L-asparagine + 11 L-arginine + 14 L-threonine + 5 L-cysteine + 7 L-tryptophan + 7 L-methionine + 18 L-leucine + 17 L-valine + 10 L-isoleucine + 21 L-lysine + 24 L-proline + 7 L-histidine + 14 L-phenylalanine + 9 L-tyrosine in the cytoplasm. r_KLMA_80238_subunit_degradation, no gene assigned.
- KLMA_80238_misf -> KLMA_80238_misf2 in the endoplasmic reticulum. KLMA_80238_cycle_accumulation, no gene assigned.
- KLMA_80238[Golgi] -> KLMA 80238 mature[Golgi] in the Golgi. KLMA_80238 Mature, no gene assigned.
- KLMA_80273_misf -> KLMA_80273_misf_G1 in the endoplasmic reticulum. KLMA_80273_ERAD2B, no gene assigned.
- KLMA_80273_misf_G1 -> KLMA_80273_misf_G2 in the endoplasmic reticulum. KLMA_80273_ER no real function3, no gene assigned.
- KLMA_80273_misf_G2 -> KLMA_80273_misf_G3 in the endoplasmic reticulum. KLMA_80273_ER no real function4, no gene assigned.
- KLMA_80273_misf_G3 -> KLMA_80273_misf_G4 in the endoplasmic reticulum. KLMA 80273 GPImisfoldII, no gene assigned.
- KLMA_80273_misf_G4 -> KLMA_80273_misf_G5 in the endoplasmic reticulum. KLMA_80273_Survaliancecplx formation of misfoled protein_Yos9p_Hrd3p_Hrd1p_Usa1p_Der1p, no gene assigned.
- KLMA 80273 misf G6 -> KLMA 80273 misfolding in the cytoplasm. KLMA 80273 ERAD sec Dsk2p Rad23p Uba1p complex, no gene assigned.
- KLMA 80273 misfolding -> KLMA 80273 subunit in the cytoplasm. KLMA_80273_degradation_misfolding_c, no gene assigned.
- 743 ATP + 743 H2O + KLMA 80273 subunit -> 743 H+ + 743 ADP + 743 phosphate + 47 L-glycine + 49 L-serine + 23 L-glutamate + 19 L-glutamine + 23 L-aspartate + 45 L-alanine + 21 L-asparagine + 18 L-arginine + 40 L-threonine + 9 L-cysteine + 7 L-tryptophan + 19 L-methionine + 53 L-leucine + 40 L-valine + 49 L-isoleucine + 27 L-lysine + 20 L-proline + 9 L-histidine + 38 L-phenylalanine + 17 L-tyrosine in the cytoplasm. r_KLMA_80273_subunit_degradation, no gene assigned.
- KLMA_80273_misf -> KLMA_80273_misf2 in the endoplasmic reticulum. KLMA_80273_cycle_accumulation, no gene assigned.
- KLMA_80273[Golgi] -> KLMA 80273 mature[Golgi] in the Golgi. KLMA_80273 Mature, no gene assigned.
- KLMA_80276_M9_misf -> KLMA_80276_M9_misf_G1 in the endoplasmic reticulum. KLMA 80276 M9 ERAD2B, no gene assigned.
- KLMA_80276_M9_misf_G3 -> KLMA_80276_M9_misf_G4 in the endoplasmic reticulum. KLMA 80276 M9 GPImisfoldII, no gene assigned.
- KLMA_80276_M9_misf_G4 -> KLMA_80276_M9_misf_G5 in the endoplasmic reticulum. KLMA_80276_M9_Survaliancecplx formation of misfoled protein_Yos9p_Hrd3p_Hrd1p_Usa1p_Der1p, no gene assigned.
- KLMA 80276 misfolding -> KLMA 80276 subunit in the cytoplasm. KLMA_80276_degradation_misfolding_c, no gene assigned.
- 539 ATP + 539 H2O + KLMA 80276 subunit -> 539 H+ + 539 ADP + 539 phosphate + 29 L-glycine + 28 L-serine + 18 L-glutamate + 11 L-glutamine + 16 L-aspartate + 16 L-alanine + 18 L-asparagine + 14 L-arginine + 22 L-threonine + 10 L-cysteine + 11 L-tryptophan + 10 L-methionine + 67 L-leucine + 19 L-valine + 30 L-isoleucine + 20 L-lysine + 18 L-proline + 8 L-histidine + 23 L-phenylalanine + 28 L-tyrosine in the cytoplasm. r_KLMA_80276_subunit_degradation, no gene assigned.
- KLMA_80276_M9_misf -> KLMA_80276_M9_misf2 in the endoplasmic reticulum. KLMA 80276 M9 cycle accumulation, no gene assigned.
- 3 GDP-alpha-D-mannose[Golgi] + KLMA 80276 M8[Golgi] -> 3 GDP[Golgi] + KLMA 80276 M8 GNG G1[Golgi] in the Golgi. KLMA 80276 M8 GLNG Golgi N linked glycosylation I sec Och1p complex, no gene assigned.
- 3 GDP-alpha-D-mannose[Golgi] + KLMA 80276 M8 GNG G1[Golgi] -> 3 GDP[Golgi] + KLMA 80276 M8 GNG G2[Golgi] in the Golgi. KLMA 80276 M8 GLNG Golgi N linked glycosylation II sec MPOLI complex, no gene assigned.
- 23.4 GDP-alpha-D-mannose[Golgi] + KLMA 80276 M8 GNG G2[Golgi] -> 23.4 GDP[Golgi] + KLMA 80276 M8 GNG G3[Golgi] in the Golgi. KLMA 80276 M8 GLNG Golgi N linked glycosylation III sec MPoLII complex, no gene assigned.
- 3 GDP-alpha-D-mannose[Golgi] + KLMA 80276 M8 GNG G3[Golgi] -> 3 GDP[Golgi] + KLMA 80276 M8 GNG G4[Golgi] in the Golgi. KLMA 80276 M8 GLNG Golgi N linked glycosylation II sec Mnn1p Mnn2p Mnn5p complex, no gene assigned.
- KLMA 80276 M8 GNG G4[Golgi] -> KLMA 80276 M8 GNG G4 mature[Golgi] in the Golgi. KLMA_80276_M8_GNG_G4 Mature, no gene assigned.
- KLMA_80292_M9_misf -> KLMA_80292_M9_misf_G1 in the endoplasmic reticulum. KLMA 80292 M9 ERAD2B, no gene assigned.